One subsystem of AGORA2 Escherichia coli 8 0566, a genome-scale metabolic model of Escherichia coli 8 0566, version 2.01: 18 reactions and 10 genes.

- L-alanyl-L-aspartate + H2O <=> L-alanine + L-aspartate in the cytosol. Hydrolysis of L-alanyl-L-aspartate (EC 3.4.11.23), encoded by (BE82_RS20510 or WP_001018194.1) or BE82_RS00710 or BE82_RS09985 or BE82_RS16925 or BE82_RS20165 or BE82_RS17435 or (WP_000133592.1 or BE82_RS09270) or (BE82_RS17435 or BE82_RS00540). MetaNetX MNXR63966.
- L-alanyl-L-glutamine + H2O <=> L-alanine + L-glutamine in the cytosol. Hydrolysis of L-alanyl-L-glutamine (EC 3.4.11.23), encoded by (BE82_RS20510 or WP_001018194.1) or BE82_RS00710 or BE82_RS09985 or BE82_RS16925 or BE82_RS20165 or BE82_RS17435 or (BE82_RS09270 or WP_000133592.1) or (BE82_RS00540 or BE82_RS17435). MetaNetX MNXR63967.
- L-alanyl-L-glutamate + H2O <=> L-alanine + L-glutamate in the cytosol. Hydrolysis of L-alanyl-L-glutamate (EC 3.4.11.23), encoded by (WP_001018194.1 or BE82_RS20510) or BE82_RS00710 or BE82_RS09985 or BE82_RS16925 or BE82_RS20165 or BE82_RS17435 or (BE82_RS09270 or WP_000133592.1) or (BE82_RS00540 or BE82_RS17435). MetaNetX MNXR46338.
- L-alanylglycine + H2O <=> L-alanine + Glycine in the cytosol. Hydrolysis of L-alanylglycine (EC 3.4.11.23), encoded by (WP_001018194.1 or BE82_RS20510) or BE82_RS00710 or BE82_RS09985 or BE82_RS16925 or BE82_RS20165 or BE82_RS17435 or (BE82_RS09270 or WP_000133592.1) or (BE82_RS17435 or BE82_RS00540). MetaNetX MNXR63968.
- L-alanyl-L-histidine + H2O <=> L-alanine + L-histidine in the cytosol. Hydrolysis of L-alanyl-L-histidine (EC 3.4.11.23), encoded by (BE82_RS20510 or WP_001018194.1) or BE82_RS00710 or BE82_RS09985 or BE82_RS16925 or BE82_RS20165 or BE82_RS17435 or (BE82_RS09270 or WP_000133592.1) or (BE82_RS00540 or BE82_RS17435). MetaNetX MNXR63969.
- L-alanyl-L-leucine + H2O <=> L-alanine + L-leucine in the cytosol. Hydrolysis of L-alanyl-L-leucine (EC 3.4.11.23), encoded by (BE82_RS20510 or WP_001018194.1) or BE82_RS00710 or BE82_RS09985 or BE82_RS16925 or BE82_RS20165 or BE82_RS17435 or (WP_000133592.1 or BE82_RS09270) or (BE82_RS00540 or BE82_RS17435). MetaNetX MNXR14387.
- L-alanyl-L-threonine + H2O <=> L-alanine + L-threonine in the cytosol. Hydrolysis of L-alanyl-L-threonine (EC 3.4.11.23), encoded by (BE82_RS20510 or WP_001018194.1) or BE82_RS00710 or BE82_RS09985 or BE82_RS16925 or BE82_RS20165 or BE82_RS17435 or (WP_000133592.1 or BE82_RS09270) or (BE82_RS17435 or BE82_RS00540). MetaNetX MNXR80879.
- H2O + L-methionyl-L-alanine <=> L-alanine + L-methionine in the cytosol. Hydrolysis of L-methionyl-L-alanine (EC 3.4.11.23), encoded by (BE82_RS20510 or WP_001018194.1) or BE82_RS00710 or BE82_RS09985 or BE82_RS16925 or BE82_RS20165 or BE82_RS17435 or (BE82_RS09270 or WP_000133592.1) or (BE82_RS17435 or BE82_RS00540). MetaNetX MNXR80876.
- Glycyl-L-methionine + H2O <=> Glycine + L-methionine in the cytosol. Hydrolysis of Glycyl-L-methionine (EC 3.4.11.23), encoded by (WP_001018194.1 or BE82_RS20510) or BE82_RS00710 or BE82_RS09985 or BE82_RS16925 or BE82_RS20165 or BE82_RS17435 or (WP_000133592.1 or BE82_RS09270) or (BE82_RS00540 or BE82_RS17435). MetaNetX MNXR63965.
- Glycyl-L-asparagine + H2O <=> L-asparagine + Glycine in the cytosol. Hydrolysis of Glycyl-L-asparagine (EC 3.4.11.23), encoded by (BE82_RS20510 or WP_001018194.1) or BE82_RS00710 or BE82_RS09985 or BE82_RS16925 or BE82_RS20165 or BE82_RS17435 or (BE82_RS09270 or WP_000133592.1) or (BE82_RS00540 or BE82_RS17435). MetaNetX MNXR63971.
- Glycyl-L-aspartate + H2O <=> L-aspartate + Glycine in the cytosol. Hydrolysis of Glycyl-L-aspartate (EC 3.4.11.23), encoded by (WP_001018194.1 or BE82_RS20510) or BE82_RS00710 or BE82_RS09985 or BE82_RS16925 or BE82_RS20165 or BE82_RS17435 or (BE82_RS09270 or WP_000133592.1) or (BE82_RS00540 or BE82_RS17435). MetaNetX MNXR63975.
- Glycyl-L-glutamine + H2O <=> L-glutamine + Glycine in the cytosol. Hydrolysis of Glycyl-L-glutamine (EC 3.4.11.23), encoded by (BE82_RS20510 or WP_001018194.1) or BE82_RS00710 or BE82_RS09985 or BE82_RS16925 or BE82_RS20165 or BE82_RS17435 or (BE82_RS09270 or WP_000133592.1) or (BE82_RS17435 or BE82_RS00540). MetaNetX MNXR63972.
- Glycyl-L-glutamate + H2O <=> L-glutamate + Glycine in the cytosol. Hydrolysis of Glycyl-L-glutamate (EC 3.4.11.23), encoded by (BE82_RS20510 or WP_001018194.1) or BE82_RS00710 or BE82_RS09985 or BE82_RS16925 or BE82_RS20165 or BE82_RS17435 or (BE82_RS09270 or WP_000133592.1) or (BE82_RS17435 or BE82_RS00540). MetaNetX MNXR63973.
- Glycylleucine + H2O <=> Glycine + L-leucine in the cytosol. Hydrolysis of Glycylleucine (EC 3.4.11.2), encoded by (BE82_RS20510 or WP_001018194.1) or BE82_RS00710 or BE82_RS09985 or BE82_RS16925 or BE82_RS20165 or BE82_RS17435 or (WP_000133592.1 or BE82_RS09270) or (BE82_RS00540 or BE82_RS17435). MetaNetX MNXR100349.
- Glycylphenylalanine + H2O <=> Glycine + L-phenylalanine in the cytosol. Hydrolysis of Glycylphenylalanine (EC 3.4.11.2), encoded by (WP_001018194.1 or BE82_RS20510) or BE82_RS00710 or BE82_RS09985 or BE82_RS16925 or BE82_RS20165 or BE82_RS17435 or (BE82_RS09270 or WP_000133592.1) or (BE82_RS17435 or BE82_RS00540). MetaNetX MNXR100357.
- Glycylproline + H2O <=> Glycine + L-proline in the cytosol. Hydrolysis of Prolylglycine (EC 3.4.13.18), encoded by (WP_001018194.1 or BE82_RS20510) or BE82_RS00710 or BE82_RS09985 or BE82_RS16925 or BE82_RS20165 or BE82_RS17435 or (BE82_RS09270 or WP_000133592.1) or (BE82_RS00540 or BE82_RS17435). MetaNetX MNXR100360.
- Glycyl-L-tyrosine + H2O <=> Glycine + L-tyrosine in the cytosol. Hydrolysis of Glycyl-L-tyrosine (EC 3.4.11.23), encoded by (WP_001018194.1 or BE82_RS20510) or BE82_RS00710 or BE82_RS09985 or BE82_RS16925 or BE82_RS20165 or BE82_RS17435 or (BE82_RS09270 or WP_000133592.1) or (BE82_RS00540 or BE82_RS17435). MetaNetX MNXR29607.
- Gly-Cys + H2O => L-cysteine + Glycine in the cytosol. Gly-Cys aminopeptidase, encoded by (WP_001018194.1 or BE82_RS20510) or BE82_RS00710 or BE82_RS09985 or BE82_RS16925 or BE82_RS20165 or BE82_RS17435 or (BE82_RS09270 or WP_000133592.1) or (BE82_RS17435 or BE82_RS00540). MetaNetX MNXR29604.

Subsystem: Peptide metabolism